GCA_029023785.1 (dienerlab/2026_strain_course): (R)-cysteate degradation
Organism: an organism or community that the file does not name
7 reactions and 2 genes.

- 2-Oxoglutarate + L-Aspartate <=> Oxaloacetate + L-Glutamate in the cytosol. L-Aspartate:2-oxoglutarate aminotransferase (EC 2.6.1.1, 2.6.1.57, 2.6.1.27), encoded by CP118955_1_417 or CP118955_1_801.
- 2-Oxoglutarate + L-Phenylalanine <=> L-Glutamate + Phenylpyruvate in the cytosol. L-Phenylalanine:2-oxoglutarate aminotransferase (EC 2.6.1.1, 2.6.1.57, 2.6.1.27), encoded by CP118955_1_417 or CP118955_1_801.
- 2-Oxoglutarate + L-Tyrosine <=> L-Glutamate + p-hydroxyphenylpyruvate in the cytosol. L-Tyrosine:2-oxoglutarate aminotransferase (EC 2.6.1.1, 2.6.1.57, 2.6.1.27), encoded by CP118955_1_417 or CP118955_1_801.
- 2-Oxoglutarate + L-Cysteine <=> L-Glutamate + Mercaptopyruvate in the cytosol. L-Cysteine:2-oxoglutarate aminotransferase (EC 2.6.1.1, 2.6.1.57, 2.6.1.27), encoded by CP118955_1_417 or CP118955_1_801.
- 2-Oxoglutarate + L-Cysteate <=> L-Glutamate + 3-Sulfopyruvate in the cytosol. L-Cysteate:2-oxoglutarate aminotransferase (EC 2.6.1.1, 2.6.1.57, 2.6.1.27), encoded by CP118955_1_417 or CP118955_1_801.
- 2-Oxoglutarate + 3-Sulfinoalanine <=> L-Glutamate + 3-Sulfinopyruvate in the cytosol. 3-Sulfino-L-alanine:2-oxoglutarate aminotransferase (EC 2.6.1.1, 2.6.1.57, 2.6.1.27), encoded by CP118955_1_417 or CP118955_1_801.
- 2-Oxoglutarate + (2S,4R)-2-amino-4-hydroxypentanedioate <=> L-Glutamate + (2R)-2-hydroxy-4-oxopentanedioate in the cytosol. L-erythro-4-Hydroxyglutamate:2-oxoglutarate aminotransferase (EC 2.6.1.1, 2.6.1.57, 2.6.1.27), encoded by CP118955_1_417 or CP118955_1_801.